A KEGG organism pathway
Organism: Aeromonas sp. CA23 (Prokaryotes > Bacteria > other Gammaproteobacteria > Aeromonas)
The steps and any description are KEGG's general ones. This genome's genes are matched to them by orthology.
Only part of this genome's gene assignments is listed here.

Reactions:
* gamma-L-Glutamyl-L-cysteine => Glutathione. ATP + gamma-L-Glutamyl-L-cysteine + Glycine <=> ADP + Orthophosphate + Glutathione (R00497, EC 6.3.2.3). Catalysed by glutathione synthase: CK910_21480.
* Glutathione => Glutathione disulfide. Hydrogen peroxide + 2 Glutathione <=> Glutathione disulfide + 2 H2O (R00274, EC 1.11.1.9). Catalysed by glutathione peroxidase: CK910_16040.
* Cys-Gly => Glycine + L-Cysteine. Cys-Gly + H2O <=> L-Cysteine + Glycine (R00899, EC 3.4.11.23). Catalysed by PepB aminopeptidase: CK910_19095.
* R-S-Cysteinylglycine => S-Substituted L-cysteine + Glycine. R-S-Cysteinylglycine + H2O <=> S-Substituted L-cysteine + Glycine (R04951, EC 3.4.11.23). Catalysed by PepB aminopeptidase: CK910_19095.
* L-Ornithine => Putrescine. L-Ornithine <=> Putrescine + CO2 (R00670, EC 4.1.1.17). Catalysed by ornithine decarboxylase: CK910_21965.

The pathway described above: Glutathione metabolism - Aeromonas sp. CA23
KEGG pathway aero00480
Class: Metabolism > Metabolism of other amino acids
